One subsystem of 699035.5 (emmamglass/PATHGENN), a genome-scale metabolic model of Clostridioides difficile M120: 10 reactions and 4 genes.
The model file names no subsystems; reactions are grouped by the subsystem or pathway that their identifiers have in BiGG, VMH, KEGG or MetaCyc, so a group may be only a fragment of its pathway.
Identifiers like cdf:CD630_13530 are KEGG genes, often of other species, which seem to stand in for this genome's matching genes.

1. 2.7.1.35 (Plastidal), EC 2.7.1.-
   Pyridoxol + ATP <-> Pyridoxine phosphate + ADP + H+  (cytosol)
   Genes: cdf:CD630_13530

2. 1.4.3.5 (Plastidal)
   O2 + Pyridoxine phosphate -> Pyridoxal phosphate + H2O2  (cytosol)
   Genes: metz:METMT2_0748

3. Rxnbwi-11.D, EC 2.7.1.35
   Pyridoxal + ATP <-> Pyridoxal phosphate + ADP + H+  (cytosol)
   Genes: cdf:CD630_13530

4. 2.7.1.35 (Plastidal)
   PM + ATP <-> Pyridoxamine phosphate + ADP + H+  (cytosol)
   Genes: cdf:CD630_13530

5. 1.4.3.5 (Plastidal)
   H2O + O2 + Pyridoxamine phosphate -> NH3 + Pyridoxal phosphate + H2O2  (cytosol)
   Genes: metz:METMT2_0748

6. NAD-dependent threonine 4-phosphate dehydrogenase, EC 1.1.1.262
   4-(Phosphonooxy)-threonine + NAD <-> 2-Amino-3-oxo-4-phosphonooxybutyrate + NADH + H+  (cytosol)
   Genes: rhj:HZY79_12550

7. rxn05116
   H+ + 2-Amino-3-oxo-4-phosphonooxybutyrate -> 3-Amino-2-oxopropyl phosphate + CO2  (cytosol)
   Genes: rhj:HZY79_12550

8. Pyridoxine:oxygen oxidoreductase (deaminating), EC 1.1.3.12, 1.4.3.5
   O2 + Pyridoxol -> H2O2 + Pyridoxal  (cytosol)
   Genes: metz:METMT2_0748

9. Pyridoxamine:oxygen oxidoreductase (deaminating), EC 1.4.3.5
   PM + H2O + O2 -> NH3 + H2O2 + Pyridoxal  (cytosol)
   Genes: metz:METMT2_0748

10. O-Phospho-4-hydroxy-L-threonine phospho-lyase (adding water), EC 4.2.3.1
   H2O + 4-(Phosphonooxy)-threonine -> 4-Hydroxy-L-threonine + Phosphate  (cytosol)
   Genes: cdf:CD630_21180

Subsystem: Vitamin B6 metabolism